# Metabolic pathways - Wolbachia endosymbiont of Drosophila simulans wNo (part 2 of 3)
KEGG pathway wed01100
Organism: Wolbachia endosymbiont of Drosophila simulans wNo (Prokaryotes > Bacteria > Alphaproteobacteria > Wolbachia)
The steps and any description are KEGG's general ones. This genome's genes are matched to them by orthology.

Lysine biosynthesis, succinyl-DAP pathway, aspartate => lysine (module M00016, partly present)
(6) N-Succinyl-2-L-amino-6-oxoheptanedioate <=> N-Succinyl-LL-2,6-diaminoheptanedioate. N-Succinyl-LL-2,6-diaminoheptanedioate + 2-Oxoglutarate <=> N-Succinyl-2-L-amino-6-oxoheptanedioate + L-Glutamate (R04475, EC 2.6.1.17). Catalysed by acetylornithine/N-succinyldiaminopimelate aminotransferase: argD1 (wNo_04080), argD2 (wNo_04450).
(7) N-Succinyl-LL-2,6-diaminoheptanedioate <=> LL-2,6-Diaminoheptanedioate. N-Succinyl-LL-2,6-diaminoheptanedioate + H2O <=> Succinate + LL-2,6-Diaminoheptanedioate (R02734, EC 3.5.1.18). Catalysed by succinyl-diaminopimelate desuccinylase: dapE (wNo_03560).
(8) LL-2,6-Diaminoheptanedioate <=> meso-2,6-Diaminoheptanedioate (R02735, EC 5.1.1.7). Catalysed by diaminopimelate epimerase: dapF (wNo_05680).
(9) meso-2,6-Diaminoheptanedioate <=> L-Lysine. Reaction R00451. No gene is listed for this step.

Riboflavin biosynthesis, plants and bacteria, GTP => riboflavin/FMN/FAD (module M00125, partly present)
(1) GTP <=> 2,5-Diamino-6-(5-phospho-D-ribosylamino)pyrimidin-4(3H)-one. GTP + 4 H2O <=> Formate + 2,5-Diamino-6-(5-phospho-D-ribosylamino)pyrimidin-4(3H)-one + 2 Orthophosphate (R00425, EC 3.5.4.25). Catalysed by GTP cyclohydrolase II: ribA (wNo_10710).
(2) 2,5-Diamino-6-(5-phospho-D-ribosylamino)pyrimidin-4(3H)-one <=> 5-Amino-6-(5'-phosphoribosylamino)uracil. 2,5-Diamino-6-(5-phospho-D-ribosylamino)pyrimidin-4(3H)-one + H2O <=> 5-Amino-6-(5'-phosphoribosylamino)uracil + Ammonia (R03459, EC 3.5.4.26). Catalysed by diaminohydroxyphosphoribosylaminopyrimidine deaminase / 5-amino-6-(5-phosphoribosylamino)uracil reductase: ribD (wNo_04850).
(3) 5-Amino-6-(5'-phosphoribosylamino)uracil <=> 5-Amino-6-(5'-phospho-D-ribitylamino)uracil. 5-Amino-6-(5'-phospho-D-ribitylamino)uracil + NADP+ <=> 5-Amino-6-(5'-phosphoribosylamino)uracil + NADPH + H+ (R03458, EC 1.1.1.193). Catalysed by diaminohydroxyphosphoribosylaminopyrimidine deaminase / 5-amino-6-(5-phosphoribosylamino)uracil reductase: ribD.
(4) 5-Amino-6-(5'-phospho-D-ribitylamino)uracil <=> 5-Amino-6-(1-D-ribitylamino)uracil. Reaction R07280. No gene is listed for this step.
(5) New starting compound: D-Ribulose 5-phosphate <=> L-3,4-Dihydroxybutan-2-one 4-phosphate. D-Ribulose 5-phosphate <=> L-3,4-Dihydroxybutan-2-one 4-phosphate + Formate (R07281, EC 4.1.99.12). Catalysed by 3,4-dihydroxy 2-butanone 4-phosphate synthase: wNo_08510.
(6) 5-Amino-6-(1-D-ribitylamino)uracil + L-3,4-Dihydroxybutan-2-one 4-phosphate <=> 6,7-Dimethyl-8-(D-ribityl)lumazine. 5-Amino-6-(1-D-ribitylamino)uracil + L-3,4-Dihydroxybutan-2-one 4-phosphate <=> 6,7-Dimethyl-8-(D-ribityl)lumazine + 2 H2O + Orthophosphate (R04457, EC 2.5.1.78). Catalysed by 6,7-dimethyl-8-ribityllumazine synthase: ribH (wNo_00050).
(7) 6,7-Dimethyl-8-(D-ribityl)lumazine <=> Riboflavin. 2 6,7-Dimethyl-8-(D-ribityl)lumazine <=> Riboflavin + 5-Amino-6-(1-D-ribitylamino)uracil (R00066, EC 2.5.1.9). Catalysed by riboflavin synthase: ribE (wNo_07940).
(8) Riboflavin <=> FMN. ATP + Riboflavin <=> ADP + FMN (R00549, EC 2.7.1.26). Catalysed by riboflavin kinase / FMN adenylyltransferase: ribF (wNo_01650).
(9) FMN <=> FAD. ATP + FMN <=> Diphosphate + FAD (R00161, EC 2.7.7.2). Catalysed by riboflavin kinase / FMN adenylyltransferase: ribF.

Heme biosynthesis, plants and bacteria, glutamate => heme (module M00121, partly present)
(1) L-Glutamate <=> L-Glutamyl-tRNA(Glu). tRNA(Glu) + L-Glutamate + ATP <=> L-Glutamyl-tRNA(Glu) + Diphosphate + AMP (R05578, EC 6.1.1.17). Catalysed by glutamyl-tRNA synthetase: gltX1 (wNo_03120), gltX2 (wNo_09870).
(2) L-Glutamyl-tRNA(Glu) <=> (S)-4-Amino-5-oxopentanoate. Reaction R04109. No gene is listed for this step.
(3) (S)-4-Amino-5-oxopentanoate <=> 5-Aminolevulinate. Reaction R02272. No gene is listed for this step.
(4) 5-Aminolevulinate <=> Porphobilinogen. 2 5-Aminolevulinate <=> Porphobilinogen + 2 H2O (R00036, EC 4.2.1.24). Catalysed by porphobilinogen synthase: hemB (wNo_06540).
(5) Porphobilinogen <=> Hydroxymethylbilane. 4 Porphobilinogen + H2O <=> Hydroxymethylbilane + 4 Ammonia (R00084, EC 2.5.1.61). Catalysed by hydroxymethylbilane synthase: hemC (wNo_01450).
(6) Hydroxymethylbilane <=> Uroporphyrinogen III. Hydroxymethylbilane <=> Uroporphyrinogen III + H2O (R03165, EC 4.2.1.75). Catalysed by uroporphyrinogen-III synthase: wNo_07890.
(7) Uroporphyrinogen III <=> Coproporphyrinogen III. Uroporphyrinogen III <=> Coproporphyrinogen III + 4 CO2 (R03197, EC 4.1.1.37). Catalysed by uroporphyrinogen decarboxylase: hemE (wNo_04990).
(8) Coproporphyrinogen III <=> Protoporphyrinogen IX. Coproporphyrinogen III + Oxygen <=> Protoporphyrinogen IX + 2 CO2 + 2 H2O (R03220, EC 1.3.3.3). Catalysed by coproporphyrinogen III oxidase: wNo_05620.
(9) Protoporphyrinogen IX <=> Protoporphyrin. Protoporphyrinogen IX + 3 Acceptor <=> Protoporphyrin + 3 Reduced acceptor (R12605, EC 1.3.99.-). Catalysed by protoporphyrinogen IX oxidase: wNo_00370.
(10) Protoporphyrin <=> Heme. Protoporphyrin + Fe2+ <=> Heme + 2 H+ (R00310, EC 4.98.1.1). Catalysed by protoporphyrin/coproporphyrin ferrochelatase: hemH (wNo_04120).

Pimeloyl-ACP biosynthesis, BioC-BioH pathway, malonyl-ACP => pimeloyl-ACP (module M00572, partly present)
(1) Malonyl-[acyl-carrier protein] <=> Malonyl-[acp] methyl ester. Reaction R09543. No gene is listed for this step.
(2) Malonyl-[acp] methyl ester <=> 3-Ketoglutaryl-[acp] methyl ester. Malonyl-[acp] methyl ester + Malonyl-[acyl-carrier protein] <=> 3-Ketoglutaryl-[acp] methyl ester + CO2 + Acyl-carrier protein (R10115, EC 2.3.1.179). Catalysed by 3-oxoacyl-[acyl-carrier-protein] synthase II: fabF.
(3) 3-Ketoglutaryl-[acp] methyl ester <=> 3-Hydroxyglutaryl-[acp] methyl ester. 3-Ketoglutaryl-[acp] methyl ester + NADPH + H+ <=> 3-Hydroxyglutaryl-[acp] methyl ester + NADP+ (R10116, EC 1.1.1.100). Catalysed by 3-oxoacyl-[acyl-carrier protein] reductase: fabG.
(4) 3-Hydroxyglutaryl-[acp] methyl ester <=> Enoylglutaryl-[acp] methyl ester. 3-Hydroxyglutaryl-[acp] methyl ester <=> Enoylglutaryl-[acp] methyl ester + H2O (R10117, EC 4.2.1.59). Catalysed by 3-hydroxyacyl-[acyl-carrier-protein] dehydratase: fabZ.
(5) Enoylglutaryl-[acp] methyl ester <=> Glutaryl-[acp] methyl ester. Enoylglutaryl-[acp] methyl ester + NADPH + H+ <=> Glutaryl-[acp] methyl ester + NADP+ (R10118, EC 1.3.1.10). Catalysed by enoyl-[acyl-carrier protein] reductase I: fabI.
(6) Glutaryl-[acp] methyl ester <=> 3-Ketopimeloyl-[acp] methyl ester. Glutaryl-[acp] methyl ester + Malonyl-[acyl-carrier protein] <=> 3-Ketopimeloyl-[acp] methyl ester + CO2 + Acyl-carrier protein (R10119, EC 2.3.1.179). Catalysed by 3-oxoacyl-[acyl-carrier-protein] synthase II: fabF.
(7) 3-Ketopimeloyl-[acp] methyl ester <=> 3-Hydroxypimeloyl-[acp] methyl ester. 3-Ketopimeloyl-[acp] methyl ester + NADPH + H+ <=> 3-Hydroxypimeloyl-[acp] methyl ester + NADP+ (R10120, EC 1.1.1.100). Catalysed by 3-oxoacyl-[acyl-carrier protein] reductase: fabG.
(8) 3-Hydroxypimeloyl-[acp] methyl ester <=> Enoylpimeloyl-[acp] methyl ester. 3-Hydroxypimeloyl-[acp] methyl ester <=> Enoylpimeloyl-[acp] methyl ester + H2O (R10121, EC 4.2.1.59). Catalysed by 3-hydroxyacyl-[acyl-carrier-protein] dehydratase: fabZ.
(9) Enoylpimeloyl-[acp] methyl ester <=> Pimeloyl-[acyl-carrier protein] methyl ester. Enoylpimeloyl-[acp] methyl ester + NADPH + H+ <=> Pimeloyl-[acyl-carrier protein] methyl ester + NADP+ (R10122, EC 1.3.1.10). Catalysed by enoyl-[acyl-carrier protein] reductase I: fabI.
(10) Pimeloyl-[acyl-carrier protein] methyl ester <=> Pimeloyl-[acyl-carrier protein]. Reaction R09725. No gene is listed for this step.

Tetrahydrofolate biosynthesis, mediated by ribA and trpF, GTP => THF (module M00840, partly present)
(1) GTP <=> 2,5-Diamino-6-(5-phospho-D-ribosylamino)pyrimidin-4(3H)-one. Reaction R00425 (ribA), as in step 1 of module M00125.
(2) 2,5-Diamino-6-(5-phospho-D-ribosylamino)pyrimidin-4(3H)-one <=> Dihydroneopterin phosphate. Reaction R11072. No gene is listed for this step.
(3) Dihydroneopterin phosphate <=> 7,8-Dihydroneopterin. Reaction R04621. No gene is listed for this step.
(4) 7,8-Dihydroneopterin <=> 6-(Hydroxymethyl)-7,8-dihydropterin. 7,8-Dihydroneopterin <=> Glycolaldehyde + 6-(Hydroxymethyl)-7,8-dihydropterin (R03504, EC 4.1.2.25). Catalysed by 7,8-dihydroneopterin aldolase/epimerase/oxygenase: folB (wNo_03620).
(5) 6-(Hydroxymethyl)-7,8-dihydropterin <=> 6-Hydroxymethyl-7,8-dihydropterin diphosphate. ATP + 6-(Hydroxymethyl)-7,8-dihydropterin <=> AMP + 6-Hydroxymethyl-7,8-dihydropterin diphosphate (R03503, EC 2.7.6.3). Catalysed by 2-amino-4-hydroxy-6-hydroxymethyldihydropteridine diphosphokinase / dihydropteroate synthase: folKP (wNo_03610).
(6) From the product of step 4: 6-(Hydroxymethyl)-7,8-dihydropterin <=> Dihydropteroate. 6-(Hydroxymethyl)-7,8-dihydropterin + 4-Aminobenzoate <=> Dihydropteroate + H2O (R03066, EC 2.5.1.15). Catalysed by 2-amino-4-hydroxy-6-hydroxymethyldihydropteridine diphosphokinase / dihydropteroate synthase: folKP.
(7) From the product of step 5: 6-Hydroxymethyl-7,8-dihydropterin diphosphate <=> Dihydropteroate. 6-Hydroxymethyl-7,8-dihydropterin diphosphate + 4-Aminobenzoate <=> Diphosphate + Dihydropteroate (R03067, EC 2.5.1.15). Catalysed by 2-amino-4-hydroxy-6-hydroxymethyldihydropteridine diphosphokinase / dihydropteroate synthase: folKP.
(8) Dihydropteroate <=> Dihydrofolate. ATP + Dihydropteroate + L-Glutamate <=> ADP + Orthophosphate + Dihydrofolate (R02237, EC 6.3.2.12, 6.3.2.17). Catalysed by dihydrofolate synthase / folylpolyglutamate synthase: folC (wNo_05800).
(9) Dihydrofolate <=> Tetrahydrofolate. Tetrahydrofolate + NAD+ <=> Dihydrofolate + NADH + H+ (R00936, EC 1.5.1.3). Catalysed by dihydrofolate reductase: folA (wNo_03600). Alternatively: Tetrahydrofolate + NADP+ <=> Dihydrofolate + NADPH + H+ (R00939, EC 1.5.1.3). Catalysed by dihydrofolate reductase: folA.

Gluconeogenesis, oxaloacetate => fructose-6P (module M00003, partly present)
(1) Oxaloacetate <=> Phosphoenolpyruvate. Reaction R00431 or R00726 or R00341. No gene is listed for this step.
(2) Phosphoenolpyruvate <=> 2-Phospho-D-glycerate. 2-Phospho-D-glycerate <=> Phosphoenolpyruvate + H2O (R00658, EC 4.2.1.11). Catalysed by enolase 1/2/3: eno (wNo_09560).
(3) 2-Phospho-D-glycerate <=> 3-Phospho-D-glycerate (R01518, EC 5.4.2.12). Catalysed by 2,3-bisphosphoglycerate-independent phosphoglycerate mutase: pgm (wNo_02400).
(4) 3-Phospho-D-glycerate <=> 3-Phospho-D-glyceroyl phosphate. Reaction R01512 (pgk), as in step 2 of module M00165.
(5) 3-Phospho-D-glyceroyl phosphate <=> D-Glyceraldehyde 3-phosphate. Reaction R01061 (gap), as in step 3 of module M00165.
(6) D-Glyceraldehyde 3-phosphate <=> Glycerone phosphate. Reaction R01015 (tpiA), as in step 4 of module M00165.
(7) Glycerone phosphate + D-Glyceraldehyde 3-phosphate <=> D-Fructose 1,6-bisphosphate. Reaction R01068 (fba), as in step 5 of module M00165.
(8) D-Fructose 1,6-bisphosphate <=> D-Fructose 6-phosphate. Reaction R00762 (glpX), as in step 6 of module M00165.

Ubiquinone biosynthesis, prokaryotes, chorismate (+ polyprenyl-PP) => ubiquinol (module M00117, partly present)
(1) Chorismate <=> 4-Hydroxybenzoate. Reaction R01302. No gene is listed for this step.
(2) 4-Hydroxybenzoate + all-trans-Polyprenyl diphosphate <=> 4-Hydroxy-3-polyprenylbenzoate. all-trans-Polyprenyl diphosphate + 4-Hydroxybenzoate <=> 4-Hydroxy-3-polyprenylbenzoate + Diphosphate (R05000, EC 2.5.1.39). Catalysed by 4-hydroxybenzoate polyprenyltransferase: ubiA (wNo_11330).
(3) 4-Hydroxy-3-polyprenylbenzoate <=> 2-Polyprenylphenol. 2-Polyprenylphenol + CO2 <=> 4-Hydroxy-3-polyprenylbenzoate (R04985, EC 4.1.1.98). Catalysed by 4-hydroxy-3-polyprenylbenzoate decarboxylase: wNo_01780; flavin prenyltransferase: ubiX (wNo_04050).
(4) 2-Polyprenylphenol <=> 2-Polyprenyl-6-hydroxyphenol. Reaction R08768. No gene is listed for this step.
(5) 2-Polyprenyl-6-hydroxyphenol <=> 2-Polyprenyl-6-methoxyphenol. 2-Polyprenyl-6-hydroxyphenol + S-Adenosyl-L-methionine <=> 2-Polyprenyl-6-methoxyphenol + S-Adenosyl-L-homocysteine (R08769, EC 2.1.1.222). Catalysed by 2-polyprenyl-6-hydroxyphenyl methylase / 3-demethylubiquinone-9 3-methyltransferase: wNo_09740.
(6) 2-Polyprenyl-6-methoxyphenol <=> 2-Methoxy-6-all-trans-polyprenyl-1,4-benzoquinol. 2-Polyprenyl-6-methoxyphenol + Oxygen <=> 2-Methoxy-6-all-trans-polyprenyl-1,4-benzoquinol + H2O (R12658, EC 1.14.13.-). Catalysed by 2-octaprenyl-6-methoxyphenol hydroxylase: ubiH (wNo_00640).
(7) 2-Methoxy-6-all-trans-polyprenyl-1,4-benzoquinol <=> 5-Methoxy-2-methyl-3-(all-trans-polyprenyl)benzene-1,4-diol. S-Adenosyl-L-methionine + 2-Methoxy-6-all-trans-polyprenyl-1,4-benzoquinol <=> S-Adenosyl-L-homocysteine + 5-Methoxy-2-methyl-3-(all-trans-polyprenyl)benzene-1,4-diol (R09737, EC 2.1.1.201). Catalysed by demethylmenaquinone methyltransferase / 2-methoxy-6-polyprenyl-1,4-benzoquinol methylase: ubiE (wNo_08740).
(8) 5-Methoxy-2-methyl-3-(all-trans-polyprenyl)benzene-1,4-diol <=> 3-Demethylubiquinol. 5-Methoxy-2-methyl-3-(all-trans-polyprenyl)benzene-1,4-diol + Reduced acceptor + Oxygen <=> 3-Demethylubiquinol + Acceptor + H2O (R12067, EC 1.14.99.60). Catalysed by 3-demethoxyubiquinol 3-hydroxylase: wNo_06050.
(9) 3-Demethylubiquinol <=> Ubiquinol. S-Adenosyl-L-methionine + 3-Demethylubiquinol <=> S-Adenosyl-L-homocysteine + Ubiquinol (R12657, EC 2.1.1.64). Catalysed by 2-polyprenyl-6-hydroxyphenyl methylase / 3-demethylubiquinone-9 3-methyltransferase: wNo_09740.

C5 isoprenoid biosynthesis, non-mevalonate pathway (module M00096, partly present)
(1) D-Glyceraldehyde 3-phosphate + Pyruvate <=> 1-Deoxy-D-xylulose 5-phosphate. Reaction R05636. No gene is listed for this step.
(2) 1-Deoxy-D-xylulose 5-phosphate <=> 2-C-Methyl-D-erythritol 4-phosphate. 2-C-Methyl-D-erythritol 4-phosphate + NADP+ <=> 1-Deoxy-D-xylulose 5-phosphate + NADPH + H+ (R05688, EC 1.1.1.267). Catalysed by 1-deoxy-D-xylulose-5-phosphate reductoisomerase: dxr (wNo_00180).
(3) 2-C-Methyl-D-erythritol 4-phosphate <=> 4-(Cytidine 5'-diphospho)-2-C-methyl-D-erythritol. 2-C-Methyl-D-erythritol 4-phosphate + CTP <=> 4-(Cytidine 5'-diphospho)-2-C-methyl-D-erythritol + Diphosphate (R05633, EC 2.7.7.60). Catalysed by 2-C-methyl-D-erythritol 4-phosphate cytidylyltransferase / 2-C-methyl-D-erythritol 2,4-cyclodiphosphate synthase: wNo_05580.
(4) 4-(Cytidine 5'-diphospho)-2-C-methyl-D-erythritol <=> 2-Phospho-4-(cytidine 5'-diphospho)-2-C-methyl-D-erythritol. 4-(Cytidine 5'-diphospho)-2-C-methyl-D-erythritol + ATP <=> 2-Phospho-4-(cytidine 5'-diphospho)-2-C-methyl-D-erythritol + ADP (R05634, EC 2.7.1.148). Catalysed by 4-diphosphocytidyl-2-C-methyl-D-erythritol kinase: ispE (wNo_09820).
(5) 2-Phospho-4-(cytidine 5'-diphospho)-2-C-methyl-D-erythritol <=> 2-C-Methyl-D-erythritol 2,4-cyclodiphosphate. 2-Phospho-4-(cytidine 5'-diphospho)-2-C-methyl-D-erythritol <=> 2-C-Methyl-D-erythritol 2,4-cyclodiphosphate + CMP (R05637, EC 4.6.1.12). Catalysed by 2-C-methyl-D-erythritol 4-phosphate cytidylyltransferase / 2-C-methyl-D-erythritol 2,4-cyclodiphosphate synthase: wNo_05580.
(6) 2-C-Methyl-D-erythritol 2,4-cyclodiphosphate <=> 1-Hydroxy-2-methyl-2-butenyl 4-diphosphate. 2-C-Methyl-D-erythritol 2,4-cyclodiphosphate + 2 Reduced ferredoxin <=> 1-Hydroxy-2-methyl-2-butenyl 4-diphosphate + H2O + 2 Oxidized ferredoxin (R08689, EC 1.17.7.1). Catalysed by (E)-4-hydroxy-3-methylbut-2-enyl-diphosphate synthase: ispG (wNo_09640). Alternatively: 1-Hydroxy-2-methyl-2-butenyl 4-diphosphate + H2O + Oxidized flavodoxin <=> 2-C-Methyl-D-erythritol 2,4-cyclodiphosphate + Reduced flavodoxin (R10859, EC 1.17.7.3). Catalysed by (E)-4-hydroxy-3-methylbut-2-enyl-diphosphate synthase: ispG.
(7) 1-Hydroxy-2-methyl-2-butenyl 4-diphosphate <=> Isopentenyl diphosphate. 1-Hydroxy-2-methyl-2-butenyl 4-diphosphate + 2 Reduced ferredoxin + 2 H+ <=> Isopentenyl diphosphate + 2 Oxidized ferredoxin + H2O (R05884, EC 1.17.7.4). Catalysed by 4-hydroxy-3-methylbut-2-en-1-yl diphosphate reductase: ispH (wNo_04690).
(8) Isopentenyl diphosphate <=> Dimethylallyl diphosphate. Reaction R01123. No gene is listed for this step.

De novo pyrimidine biosynthesis, glutamine (+ PRPP) => UMP (module M00051, partly present)
(1) L-Glutamine <=> Carbamoyl phosphate. 2 ATP + L-Glutamine + HCO3- + H2O <=> 2 ADP + Orthophosphate + L-Glutamate + Carbamoyl phosphate (R00575, EC 6.3.5.5). Catalysed by carbamoyl-phosphate synthase large subunit: carB (wNo_07130); carbamoyl-phosphate synthase small subunit: carA (wNo_08190).
(2) Carbamoyl phosphate <=> N-Carbamoyl-L-aspartate. Carbamoyl phosphate + L-Aspartate <=> Orthophosphate + N-Carbamoyl-L-aspartate (R01397, EC 2.1.3.2). Catalysed by aspartate carbamoyltransferase catalytic subunit: pyrB (wNo_02340).
(3) N-Carbamoyl-L-aspartate <=> (S)-Dihydroorotate. (S)-Dihydroorotate + H2O <=> N-Carbamoyl-L-aspartate (R01993, EC 3.5.2.3). Catalysed by dihydroorotase: pyrC (wNo_11200).
(4) (S)-Dihydroorotate <=> Orotate. (S)-Dihydroorotate + Quinone <=> Orotate + Hydroquinone (R01868, EC 1.3.5.2). Catalysed by dihydroorotate dehydrogenase: pyrD (wNo_06410).
(5) Orotate + 5-Phospho-alpha-D-ribose 1-diphosphate <=> Orotidine 5'-phosphate. Orotidine 5'-phosphate + Diphosphate <=> Orotate + 5-Phospho-alpha-D-ribose 1-diphosphate (R01870, EC 2.4.2.10). Catalysed by orotate phosphoribosyltransferase: pyrE (wNo_01410).
(6) Orotidine 5'-phosphate <=> UMP. Orotidine 5'-phosphate <=> UMP + CO2 (R00965, EC 4.1.1.23). Catalysed by orotidine-5'-phosphate decarboxylase: pyrF (wNo_00250).

UDP-MurNAc biosynthesis, Fru-6P => UDP-MurNAc (module M00995, partly present)
(1) D-Fructose 6-phosphate <=> D-Glucosamine 6-phosphate. L-Glutamine + D-Fructose 6-phosphate <=> L-Glutamate + D-Glucosamine 6-phosphate (R00768, EC 2.6.1.16). Catalysed by glutamine---fructose-6-phosphate transaminase (isomerizing): glmS (wNo_08890).
(2) D-Glucosamine 6-phosphate <=> alpha-D-Glucosamine 1-phosphate. Reaction R02060. No gene is listed for this step.
(3) alpha-D-Glucosamine 1-phosphate <=> N-Acetyl-alpha-D-glucosamine 1-phosphate. Acetyl-CoA + alpha-D-Glucosamine 1-phosphate <=> CoA + N-Acetyl-alpha-D-glucosamine 1-phosphate (R05332, EC 2.3.1.157). Catalysed by bifunctional UDP-N-acetylglucosamine pyrophosphorylase / glucosamine-1-phosphate N-acetyltransferase: glmU (wNo_07970).
(4) N-Acetyl-alpha-D-glucosamine 1-phosphate <=> UDP-N-acetyl-alpha-D-glucosamine. UTP + N-Acetyl-alpha-D-glucosamine 1-phosphate <=> Diphosphate + UDP-N-acetyl-alpha-D-glucosamine (R00416, EC 2.7.7.23). Catalysed by bifunctional UDP-N-acetylglucosamine pyrophosphorylase / glucosamine-1-phosphate N-acetyltransferase: glmU.
(5) UDP-N-acetyl-alpha-D-glucosamine <=> UDP-N-acetyl-3-(1-carboxyvinyl)-D-glucosamine. Phosphoenolpyruvate + UDP-N-acetyl-alpha-D-glucosamine <=> UDP-N-acetyl-3-(1-carboxyvinyl)-D-glucosamine + Orthophosphate (R00660, EC 2.5.1.7). Catalysed by UDP-N-acetylglucosamine 1-carboxyvinyltransferase: murA (wNo_04210).
(6) UDP-N-acetyl-3-(1-carboxyvinyl)-D-glucosamine <=> UDP-N-acetylmuramate. UDP-N-acetylmuramate + NAD+ <=> UDP-N-acetyl-3-(1-carboxyvinyl)-D-glucosamine + NADH + H+ (R03191, EC 1.3.1.98). Catalysed by UDP-N-acetylmuramate dehydrogenase: murB (wNo_01440). Alternatively: UDP-N-acetylmuramate + NADP+ <=> UDP-N-acetyl-3-(1-carboxyvinyl)-D-glucosamine + NADPH + H+ (R03192, EC 1.3.1.98). Catalysed by UDP-N-acetylmuramate dehydrogenase: murB.

C1-unit interconversion, prokaryotes (module M00140, partly present)
(1) Tetrahydrofolate <=> 5,10-Methylenetetrahydrofolate. 5,10-Methylenetetrahydrofolate + Glycine + H2O <=> Tetrahydrofolate + L-Serine (R00945, EC 2.1.2.1). Catalysed by glycine hydroxymethyltransferase: glyA (wNo_04940).
(2) 5,10-Methylenetetrahydrofolate <=> 5,10-Methenyltetrahydrofolate. 5,10-Methylenetetrahydrofolate + NADP+ <=> 5,10-Methenyltetrahydrofolate + NADPH (R01220, EC 1.5.1.5). Catalysed by methylenetetrahydrofolate dehydrogenase (NADP+) / methenyltetrahydrofolate cyclohydrolase: folD (wNo_04040).
(3) 5,10-Methenyltetrahydrofolate <=> 10-Formyltetrahydrofolate. 5,10-Methenyltetrahydrofolate + H2O <=> 10-Formyltetrahydrofolate + H+ (R01655, EC 3.5.4.9). Catalysed by methylenetetrahydrofolate dehydrogenase (NADP+) / methenyltetrahydrofolate cyclohydrolase: folD.
(4) 10-Formyltetrahydrofolate <=> Tetrahydrofolate. Reaction R00943. No gene is listed for this step.

Fatty acid biosynthesis, initiation (module M00082, partly present)
(1) Acetyl-CoA <=> Malonyl-CoA. Reaction R00742. No gene is listed for this step.
(2) Malonyl-CoA <=> Malonyl-[acyl-carrier protein]. Malonyl-CoA + Acyl-carrier protein <=> CoA + Malonyl-[acyl-carrier protein] (R01626, EC 2.3.1.39). Catalysed by [acyl-carrier-protein] S-malonyltransferase: fabD (wNo_02390).
(3) From the substrate of step 1: Acetyl-CoA <=> Acetyl-[acyl-carrier protein]. Reaction R01624. No gene is listed for this step.
(4) Acetyl-[acyl-carrier protein] + Malonyl-[acyl-carrier protein] <=> Acetoacetyl-[acp]. Reaction R04355 (fabF), as in step 1 of module M00083.
- Alternative to steps 3-4: Acetyl-CoA + Malonyl-[acyl-carrier protein] <=> Acetoacetyl-[acp]. Acetyl-CoA + Malonyl-[acyl-carrier protein] <=> Acetoacetyl-[acp] + CoA + CO2 (R10707, EC 2.3.1.180). Catalysed by 3-oxoacyl-[acyl-carrier-protein] synthase III: fabH (wNo_07510).

C10-C20 isoprenoid biosynthesis, bacteria (module M00364, partly present)
(1) Dimethylallyl diphosphate + Isopentenyl diphosphate <=> Geranyl diphosphate. Dimethylallyl diphosphate + Isopentenyl diphosphate <=> Diphosphate + Geranyl diphosphate (R01658, EC 2.5.1.1). Catalysed by farnesyl diphosphate synthase: ispA (wNo_04180).
(2) Geranyl diphosphate + Isopentenyl diphosphate <=> trans,trans-Farnesyl diphosphate. Geranyl diphosphate + Isopentenyl diphosphate <=> Diphosphate + trans,trans-Farnesyl diphosphate (R02003, EC 2.5.1.10). Catalysed by farnesyl diphosphate synthase: ispA.
(3) trans,trans-Farnesyl diphosphate + Isopentenyl diphosphate <=> Geranylgeranyl diphosphate. Reaction R02061. No gene is listed for this step.

Further reactions
- Propanoyl-CoA <=> (S)-Methylmalonyl-CoA. ATP + Propanoyl-CoA + HCO3- <=> ADP + Orthophosphate + (S)-Methylmalonyl-CoA (R01859, EC 6.4.1.3). Catalysed by propionyl-CoA carboxylase alpha subunit: pccA (wNo_03140); propionyl-CoA carboxylase beta subunit: pccB (wNo_05310).
- L-Methionine <=> S-Adenosyl-L-methionine. Orthophosphate + Diphosphate + S-Adenosyl-L-methionine <=> ATP + L-Methionine + H2O (R00177, EC 2.5.1.6). Catalysed by S-adenosylmethionine synthetase: metK (wNo_08020).
- trans-Anhydromevalonate 5-phosphate <=> Isopentenyl phosphate. trans-Anhydromevalonate 5-phosphate <=> Isopentenyl phosphate + CO2 (R12895, EC 4.1.1.126). Catalysed by flavin prenyltransferase: ubiX.
- 2-Phosphoglycolate <=> Glycolate. 2-Phosphoglycolate + H2O <=> Glycolate + Orthophosphate (R01334, EC 3.1.3.18). Catalysed by phosphoglycolate phosphatase: wNo_09500.
- Glycine <=> Ammonia. Glycine + Tetrahydrofolate + NAD+ <=> 5,10-Methylenetetrahydrofolate + Ammonia + CO2 + NADH + H+ (R01221, EC 1.4.1.27). Catalysed by dihydrolipoyl dehydrogenase: lpdA1, lpdA2.
- Demethylmenaquinol <=> Menaquinol. Demethylmenaquinol + S-Adenosyl-L-methionine <=> Menaquinol + S-Adenosyl-L-homocysteine (R09736, EC 2.1.1.163). Catalysed by demethylmenaquinone methyltransferase / 2-methoxy-6-polyprenyl-1,4-benzoquinol methylase: ubiE.
- UDP-glucose <=> UDP-glucuronate. UDP-glucose + H2O + 2 NAD+ <=> UDP-glucuronate + 2 NADH + 2 H+ (R00286, EC 1.1.1.22). Catalysed by UDPglucose 6-dehydrogenase: wNo_02010.
- L-Cystathionine <=> L-Homocysteine. L-Cystathionine + H2O <=> L-Homocysteine + Ammonia + Pyruvate (R01286, EC 4.4.1.13). Catalysed by cysteine-S-conjugate beta-lyase: metC (wNo_09360).
- Coproporphyrin III <=> Fe-coproporphyrin III. Fe-coproporphyrin III + 2 H+ <=> Coproporphyrin III + Fe2+ (R11329, EC 4.99.1.9). Catalysed by protoporphyrin/coproporphyrin ferrochelatase: hemH.
- (Z)-But-2-ene-1,2,3-tricarboxylate <=> (2S,3R)-3-Hydroxybutane-1,2,3-tricarboxylate. (2S,3R)-3-Hydroxybutane-1,2,3-tricarboxylate <=> (Z)-But-2-ene-1,2,3-tricarboxylate + H2O (R04425, EC 4.2.1.99). Catalysed by aconitate hydratase A / 2-methylisocitrate dehydratase: acnA.
- D-Mannose 6-phosphate <=> D-Mannose 1-phosphate (R01818, EC 5.4.2.8). Catalysed by phosphomannomutase: wNo_07920.
- Oxaloacetate <=> L-Aspartate. L-Aspartate + 2-Oxoglutarate <=> Oxaloacetate + L-Glutamate (R00355, EC 2.6.1.1). Catalysed by aspartate aminotransferase: aspC (wNo_04980).
- Glycine <=> 5-Aminolevulinate. Succinyl-CoA + Glycine <=> 5-Aminolevulinate + CoA + CO2 (R00830, EC 2.3.1.37). Catalysed by 5-aminolevulinate synthase: hemA (wNo_04400).
- N-Acetyl-L-glutamate <=> N-Acetyl-L-glutamate 5-phosphate. ATP + N-Acetyl-L-glutamate <=> ADP + N-Acetyl-L-glutamate 5-phosphate (R02649, EC 2.7.2.8). Catalysed by acetylglutamate kinase: argB (wNo_09220).
- N-Acetyl-L-glutamate 5-semialdehyde <=> N-Acetylornithine. N-Acetylornithine + 2-Oxoglutarate <=> N-Acetyl-L-glutamate 5-semialdehyde + L-Glutamate (R02283, EC 2.6.1.11). Catalysed by acetylornithine/N-succinyldiaminopimelate aminotransferase: argD1, argD2.
- Anthraniloyl-CoA <=> 2-Methylquinolin-4-ol. Anthraniloyl-CoA + 2 Malonyl-CoA <=> 2-Methylquinolin-4-ol + 3 CO2 + 3 CoA (R12049, EC 2.3.1.-). Catalysed by acyl carrier protein: acpP (wNo_04190).
- Pantetheine 4'-phosphate <=> Dephospho-CoA. ATP + Pantetheine 4'-phosphate <=> Diphosphate + Dephospho-CoA (R03035, EC 2.7.7.3). Catalysed by pantetheine-phosphate adenylyltransferase: coaD (wNo_00980).
- 3-Amino-2-oxopropyl phosphate <=> Pyridoxine phosphate. 3-Amino-2-oxopropyl phosphate + 1-Deoxy-D-xylulose 5-phosphate <=> Pyridoxine phosphate + Orthophosphate + 2 H2O (R05838, EC 2.6.99.2). Catalysed by pyridoxine 5-phosphate synthase: pdxJ (wNo_03100).
- Pyridoxine phosphate <=> Pyridoxal phosphate. Pyridoxine phosphate + Oxygen <=> Hydrogen peroxide + Pyridoxal phosphate (R00278, EC 1.4.3.5). Catalysed by pyridoxamine 5'-phosphate oxidase: pdxH (wNo_05340).
- IMP <=> Inosine. IMP + H2O <=> Inosine + Orthophosphate (R01126, EC 3.1.3.5). Catalysed by 5'/3'-nucleotidase: surE (wNo_03880).
- AMP <=> Adenosine. AMP + H2O <=> Adenosine + Orthophosphate (R00183, EC 3.1.3.5). Catalysed by 5'/3'-nucleotidase: surE.
- Thiamine <=> Thiamin diphosphate. ATP + Thiamine <=> AMP + Thiamin diphosphate (R00619, EC 2.7.6.2). Catalysed by thiamine pyrophosphokinase: wNo_08700.
- Ammonia <=> L-Glutamine. ATP + L-Glutamate + Ammonia <=> ADP + Orthophosphate + L-Glutamine (R00253, EC 6.3.1.2). Catalysed by glutamine synthetase: glnA (wNo_11390).
- (2R)-3-Sulfolactate <=> 3-Sulfopyruvate. (2R)-3-Sulfolactate + NAD+ <=> 3-Sulfopyruvate + NADH + H+ (R07136, EC 1.1.1.37). Catalysed by malate dehydrogenase: mdh.
- L-Tyrosine <=> 3-(4-Hydroxyphenyl)pyruvate. L-Tyrosine + 2-Oxoglutarate <=> 3-(4-Hydroxyphenyl)pyruvate + L-Glutamate (R00734, EC 2.6.1.1). Catalysed by aspartate aminotransferase: aspC.
- Dephospho-CoA <=> CoA. ATP + Dephospho-CoA <=> ADP + CoA (R00130, EC 2.7.1.24). Catalysed by dephospho-CoA kinase: coaE (wNo_11220).
- 1D-myo-Inositol 3-phosphate <=> myo-Inositol. 1D-myo-Inositol 3-phosphate + H2O <=> myo-Inositol + Orthophosphate (R01187, EC 3.1.3.25). Catalysed by myo-inositol-1(or 4)-monophosphatase: wNo_04410.
- Dihydrolipoylprotein <=> Lipoylprotein. Dihydrolipoylprotein + NAD+ <=> Lipoylprotein + NADH + H+ (R03815, EC 1.8.1.4). Catalysed by dihydrolipoyl dehydrogenase: lpdA1, lpdA2.
- 1-Acyl-sn-glycerol 3-phosphate <=> Phosphatidate. Phosphatidate + CoA <=> 1-Acyl-sn-glycerol 3-phosphate + Acyl-CoA (R02241, EC 2.3.1.51). Catalysed by 1-acyl-sn-glycerol-3-phosphate acyltransferase: wNo_06770.
- GMP <=> Guanosine. GMP + H2O <=> Guanosine + Orthophosphate (R01227, EC 3.1.3.5). Catalysed by 5'/3'-nucleotidase: surE.
- Phenylpyruvate <=> L-Phenylalanine. L-Phenylalanine + 2-Oxoglutarate <=> Phenylpyruvate + L-Glutamate (R00694, EC 2.6.1.1). Catalysed by aspartate aminotransferase: aspC.
